UTI89 (PaulineGHG/aucomana): propanoate fermentation to 2-methylbutanoate
Organism: an organism or community that the file does not name
3 reactions and 6 genes.

1. acetyl-CoA acetyltransferase (METHYLACETOACETYLCOATHIOL-RXN)
   2-methylacetoacetyl-CoA + CoA ⇌ propanoyl-CoA + acetyl-CoA  (cytosol)
   Genes: (UTI89_C4430) or (UTI89_C2626) or (UTI89_C2506)

2. hypothetical protein YdiF (PROPIONATE-COA-TRANSFERASE-RXN)
   acetyl-CoA + propanoate ⇌ acetate + propanoyl-CoA  (cytosol)
   Genes: (UTI89_C1886) or (UTI89_C4623)

3. tiglyl-CoA hydratase (TIGLYLCOA-HYDROXY-RXN)
   (2S,3S)-3-hydroxy-2-methylbutanoyl-CoA ⇌ (E)-2-methylcrotonoyl-CoA + H2O  (cytosol)
   Genes: UTI89_C4622

Genes: UTI89_C4430, UTI89_C2626, UTI89_C2506, UTI89_C1886, UTI89_C4623, UTI89_C4622